Biosynthesis of unsaturated fatty acids in an organism or community that the file does not name
Subsystem of Terrisporobacter.1_gf (freiburgermsu/MSCommunity), a genome-scale metabolic model of an organism or community that the file does not name. It holds 3 reactions.
The model file names no subsystems; reactions are grouped by the subsystem or pathway that their identifiers have in BiGG, VMH, KEGG or MetaCyc, so a group may be only a fragment of its pathway.

1. rxn07573 (rxn07573_c0), EC 1.1.1.-
   3-Oxostearoyl-CoA + NADPH + H+ → NADP + 3-Hydroxystearoyl-CoA  (cytosol)

2. enoyl-coa hydratase (c18:0) (rxn07574_c0), EC 4.2.1.-
   3-Hydroxystearoyl-CoA → H2O + (2E)-Octadecenoyl-CoA  (cytosol)

3. rxn07575 (rxn07575_c0), EC 1.3.1.-, 1.3.1.38, 1.3.1.93
   (2E)-Octadecenoyl-CoA + NADPH → NADP + strcoa  (cytosol)